Peptide metabolism in Cutibacterium acnes HL096PA1
Subsystem of AGORA2 Cutibacterium acnes HL096PA1, a genome-scale metabolic model of Cutibacterium acnes HL096PA1, version 2.01. It holds 18 reactions and 5 genes.

1. Hydrolysis of L-alanyl-L-aspartate, EC 3.4.11.23
   L-alanyl-L-aspartate + Water <-> L-alanine + L-aspartate  (cytosol)
   Genes: (PAGK_RS09145 or PAGK_RS07660) or PAGK_RS07495 or (PAGK_RS10485 or PAGK_RS10480) or (PAGK_RS10480 or PAGK_RS10485)

2. Hydrolysis of L-alanyl-L-glutamine, EC 3.4.11.23
   L-alanyl-L-glutamine + Water <-> L-alanine + L-glutamine  (cytosol)
   Genes: (PAGK_RS07660 or PAGK_RS09145) or PAGK_RS07495 or (PAGK_RS10485 or PAGK_RS10480) or (PAGK_RS10480 or PAGK_RS10485)

3. Hydrolysis of L-alanyl-L-glutamate, EC 3.4.11.23
   L-alanyl-L-glutamate + Water <-> L-alanine + L-glutamate  (cytosol)
   Genes: (PAGK_RS09145 or PAGK_RS07660) or PAGK_RS07495 or (PAGK_RS10485 or PAGK_RS10480) or (PAGK_RS10480 or PAGK_RS10485)

4. Hydrolysis of L-alanylglycine, EC 3.4.11.23
   L-alanylglycine + Water <-> L-alanine + Glycine  (cytosol)
   Genes: (PAGK_RS07660 or PAGK_RS09145) or PAGK_RS07495 or (PAGK_RS10480 or PAGK_RS10485) or (PAGK_RS10480 or PAGK_RS10485)

5. Hydrolysis of L-alanyl-L-histidine, EC 3.4.11.23
   L-alanyl-L-histidine + Water <-> L-alanine + L-histidine  (cytosol)
   Genes: (PAGK_RS09145 or PAGK_RS07660) or PAGK_RS07495 or (PAGK_RS10485 or PAGK_RS10480) or (PAGK_RS10485 or PAGK_RS10480)

6. Hydrolysis of L-alanyl-L-leucine, EC 3.4.11.23
   L-alanyl-L-leucine + Water <-> L-alanine + L-leucine  (cytosol)
   Genes: (PAGK_RS07660 or PAGK_RS09145) or PAGK_RS07495 or (PAGK_RS10485 or PAGK_RS10480) or (PAGK_RS10480 or PAGK_RS10485)

7. Hydrolysis of L-alanyl-L-threonine, EC 3.4.11.23
   L-alanyl-L-threonine + Water <-> L-alanine + L-threonine  (cytosol)
   Genes: (PAGK_RS09145 or PAGK_RS07660) or PAGK_RS07495 or (PAGK_RS10485 or PAGK_RS10480) or (PAGK_RS10485 or PAGK_RS10480)

8. Hydrolysis of L-methionyl-L-alanine, EC 3.4.11.23
   Water + L-methionyl-L-alanine <-> L-alanine + L-methionine  (cytosol)
   Genes: (PAGK_RS09145 or PAGK_RS07660) or PAGK_RS07495 or (PAGK_RS10485 or PAGK_RS10480) or (PAGK_RS10485 or PAGK_RS10480)

9. Hydrolysis of Glycyl-L-methionine, EC 3.4.11.23
   Glycyl-L-methionine + Water <-> Glycine + L-methionine  (cytosol)
   Genes: (PAGK_RS07660 or PAGK_RS09145) or PAGK_RS07495 or (PAGK_RS10485 or PAGK_RS10480) or (PAGK_RS10480 or PAGK_RS10485)

10. Hydrolysis of Glycyl-L-asparagine, EC 3.4.11.23
   Glycyl-L-asparagine + Water <-> L-asparagine + Glycine  (cytosol)
   Genes: (PAGK_RS07660 or PAGK_RS09145) or PAGK_RS07495 or (PAGK_RS10485 or PAGK_RS10480) or (PAGK_RS10480 or PAGK_RS10485)

11. Hydrolysis of Glycyl-L-aspartate, EC 3.4.11.23
   Glycyl-L-aspartate + Water <-> L-aspartate + Glycine  (cytosol)
   Genes: (PAGK_RS07660 or PAGK_RS09145) or PAGK_RS07495 or (PAGK_RS10485 or PAGK_RS10480) or (PAGK_RS10480 or PAGK_RS10485)

12. Hydrolysis of Glycyl-L-glutamine, EC 3.4.11.23
   Glycyl-L-glutamine + Water <-> L-glutamine + Glycine  (cytosol)
   Genes: (PAGK_RS09145 or PAGK_RS07660) or PAGK_RS07495 or (PAGK_RS10480 or PAGK_RS10485) or (PAGK_RS10485 or PAGK_RS10480)

13. Hydrolysis of Glycyl-L-glutamate, EC 3.4.11.23
   Glycyl-L-glutamate + Water <-> L-glutamate + Glycine  (cytosol)
   Genes: (PAGK_RS07660 or PAGK_RS09145) or PAGK_RS07495 or (PAGK_RS10480 or PAGK_RS10485) or (PAGK_RS10480 or PAGK_RS10485)

14. Hydrolysis of Glycylleucine, EC 3.4.11.2
   Glycylleucine + Water <-> Glycine + L-leucine  (cytosol)
   Genes: (PAGK_RS07660 or PAGK_RS09145) or PAGK_RS07495 or (PAGK_RS10480 or PAGK_RS10485) or (PAGK_RS10485 or PAGK_RS10480)

15. Hydrolysis of Glycylphenylalanine, EC 3.4.11.2
   Glycylphenylalanine + Water <-> Glycine + L-phenylalanine  (cytosol)
   Genes: (PAGK_RS07660 or PAGK_RS09145) or PAGK_RS07495 or (PAGK_RS10480 or PAGK_RS10485) or (PAGK_RS10480 or PAGK_RS10485)

16. Hydrolysis of Prolylglycine, EC 3.4.13.18
   Glycylproline + Water <-> Glycine + L-proline  (cytosol)
   Genes: (PAGK_RS07660 or PAGK_RS09145) or PAGK_RS07495 or (PAGK_RS10480 or PAGK_RS10485) or (PAGK_RS10485 or PAGK_RS10480)

17. Hydrolysis of Glycyl-L-tyrosine, EC 3.4.11.23
   Glycyl-L-tyrosine + Water <-> Glycine + L-tyrosine  (cytosol)
   Genes: (PAGK_RS09145 or PAGK_RS07660) or PAGK_RS07495 or (PAGK_RS10480 or PAGK_RS10485) or (PAGK_RS10485 or PAGK_RS10480)

18. Gly-Cys aminopeptidase
   Gly-Cys + Water -> L-cysteine + Glycine  (cytosol)
   Genes: (PAGK_RS07660 or PAGK_RS09145) or PAGK_RS07495 or (PAGK_RS10480 or PAGK_RS10485) or (PAGK_RS10480 or PAGK_RS10485)